Methane metabolism in Agathobacter rectalis M104/1
Subsystem of 657317.3 (emmamglass/PATHGENN), a genome-scale metabolic model of Agathobacter rectalis M104/1. It holds 10 reactions and 14 genes.
The model file names no subsystems; reactions are grouped by the subsystem or pathway that their identifiers have in BiGG, VMH, KEGG or MetaCyc, so a group may be only a fragment of its pathway.
The model names genes by KEGG entries, such as ert:EUR_09170. These are probably homologs, not this organism's own genes.

1. 5,10-methylenetetrahydromethanopterin:glycine hydroxymethyltransferase (rxn15964_c), EC 2.1.2.-, 2.1.2.1
   H4MPT + L-Serine <-> 5,10-Methylenetetrahydromethanopterin + H2O + Glycine  (cytosol)
   Genes: ert:EUR_09170 or ert:EUR_21270

2. rxn07849 (rxn07849_c), EC 1.2.99.5
   Formylmethanofuran + H2O <-> Methanofuran + Formate  (cytosol)
   Genes: dba:Dbac_1566

3. Formate dehydrogenase (NADP+) (rxn33750_c), EC 1.17.1.10, 1.2.1.43
   NADP + Formate -> NADPH + CO2  (cytosol)
   Genes: dbr:Deba_1743

4. D-Arabino-Hex-3-Ulose-6-Phosphate Isomerase (rxn03644_c), EC 5.3.1.27
   D-arabino-6-Phospho-hex-3-ulose <-> D-fructose-6-phosphate  (cytosol)
   Genes: afu:AF_1796

5. Phosphofructokinase (rxn34257_c), EC 2.7.1.11
   ATP + D-fructose-6-phosphate <-> D-fructose-1,6-bisphosphate + ADP + H+  (cytosol)
   Genes: era:ERE_05110 or ert:EUR_20890 or era:ERE_06040

6. Fructose-1,6-Bisphosphatase, Putative / D-Fructose-1,6-Bisphosphate 1-Phosphohydrolase, Putative / Fbpase, Putative (rxn31218_c), EC 3.1.3.11
   H2O + D-fructose-1,6-bisphosphate <-> Phosphate + D-fructose-6-phosphate  (cytosol)
   Genes: ere:EUBREC_0921 or ere:EUBREC_1460

7. Fructose-Bisphosphate Aldolase, Putative (rxn31335_c), EC 4.1.2.13
   Glycerone-phosphate + Glyceraldehyde3-phosphate <-> D-fructose-1,6-bisphosphate  (cytosol)
   Genes: htl:HPTL_0834 or ert:EUR_03210

8. L-glutamate:coenzyme F420-0 ligase (GDP-forming) (rxn16236_c), EC 6.3.2.31
   10-[(2S,3S,4R)-5-{[(1S)-1-carboxylatoethyl phosphonato]oxy}-2,3,4-trihydroxypentyl]-8-hydroxy- 2,4-dioxo-2H,3H,4H,10H-pyrimido[4,5-b]quinolin-3-ide + L-Glutamate + GTP -> Coenzyme F420-1 + Phosphate + GDP + H+  (cytosol)
   Genes: rrd:RradSPS_0882

9. L-glutamate:coenzyme F420-1 ligase (GDP-forming) (rxn16237_c), EC 6.3.2.34
   Coenzyme F420-1 + L-Glutamate + GTP -> Coenzyme F420 + Phosphate + GDP + H+  (cytosol)
   Genes: rrd:RradSPS_0882

10. carbon-monoxide,water:ferredoxin oxidoreductase (rxn33380_c), EC 1.2.7.4
   CO2 + 3 H+ + Reducedferredoxin <-> H2O + CO + Oxidizedferredoxin  (cytosol)
   Genes: twi:Thewi_0374